Metabolic pathways - Lactiplantibacillus plantarum WCFS1 (part 4 of 5)
KEGG pathway lpl01100
Organism: Lactiplantibacillus plantarum WCFS1 (Prokaryotes > Bacteria > Bacilli > Lactiplantibacillus)
Derived from the reference map by orthology, which does not show that the pathway is active here.

Further reactions
  L-Cysteine + [Enzyme]-cysteine <=> [Enzyme]-S-sulfanylcysteine. [Enzyme]-cysteine + L-Cysteine <=> [Enzyme]-S-sulfanylcysteine + L-Alanine (R07460, EC 2.8.1.7). Catalysed by cysteine desulfurase: iscS (lp_2180), csd2 (lp_2326).
  3-Sulfino-L-alanine <=> Hypotaurine. 3-Sulfino-L-alanine <=> Hypotaurine + CO2 (R02466, EC 4.1.1.15). Catalysed by glutamate decarboxylase: gadB.
  Taurine <=> L-Cysteate. L-Cysteate <=> Taurine + CO2 (R01682, EC 4.1.1.15). Catalysed by glutamate decarboxylase: gadB.
  Phosphoenolpyruvate <=> Pyruvate. Nucleoside triphosphate + Pyruvate <=> NDP + Phosphoenolpyruvate (R02320, EC 2.7.1.40). Catalysed by pyruvate kinase: pyk.
  2-Oxoglutarate <=> Succinyl-CoA. 2-Oxoglutarate + CoA + NAD+ <=> Succinyl-CoA + CO2 + NADH + H+ (R08549, EC 1.2.1.105). Catalysed by dihydrolipoyl dehydrogenase: pdhD.
  D-Glutamate <=> D-Glutamine. D-Glutamine + H2O <=> D-Glutamate + Ammonia (R01579, EC 3.5.1.2). Catalysed by phosphoribosylformylglycinamidine synthase subunit PurQ / glutaminase: purQ.
  (S)-Malate <=> (S)-Lactate. (S)-Malate <=> (S)-Lactate + CO2 (R11074, EC 4.1.1.101). Catalysed by malolactic enzyme: mleS (lp_1118).
  (S)-3-Hydroxyisobutyrate <=> (S)-Methylmalonate semialdehyde. (S)-3-Hydroxyisobutyrate + NAD+ <=> (S)-Methylmalonate semialdehyde + NADH + H+ (R05066, EC 1.1.1.31). Catalysed by 3-hydroxyisobutyrate dehydrogenase: lp_2548.
  4-Hydroxyphenylacetate <=> 3,4-Dihydroxyphenylacetate. 4-Hydroxyphenylacetate + Oxygen + NADH + H+ <=> 3,4-Dihydroxyphenylacetate + NAD+ + H2O (R02698, EC 1.14.14.9). Catalysed by 4-hydroxyphenylacetate 3-monooxygenase: lp_0070.
  Isoquercitrin <=> Rutin. Rutin + H2O <=> Isoquercitrin + beta-L-Rhamnose (R13063, EC 3.2.1.40). Catalysed by alpha-L-rhamnosidase: ram1 (lp_3471), ram2 (lp_3473).
  D-Ribulose 5-phosphate <=> D-Ribitol 5-phosphate. D-Ribitol 5-phosphate + NAD+ <=> D-Ribulose 5-phosphate + NADH + H+ (R01524, EC 1.1.1.137). Catalysed by ribulose-5-phosphate 2-dehydrogenase: tarJ (lp_1817).
  D-Ribulose 5-phosphate <=> D-Ribitol 5-phosphate. D-Ribitol 5-phosphate + NADP+ <=> D-Ribulose 5-phosphate + NADPH + H+ (R01525, EC 1.1.1.137). Catalysed by ribulose-5-phosphate 2-dehydrogenase: tarJ.
  D-Ribulose 5-phosphate <=> D-Ribulose. ATP + D-Ribulose <=> ADP + D-Ribulose 5-phosphate (R01526, EC 2.7.1.16). Catalysed by L-ribulokinase: araB (lp_3556).
  GTP <=> Guanosine 3'-diphosphate 5'-triphosphate. ATP + GTP <=> AMP + Guanosine 3'-diphosphate 5'-triphosphate (R00429, EC 2.7.6.5). Catalysed by GTP diphosphokinase / guanosine-3',5'-bis(diphosphate) 3'-diphosphatase: relA (lp_1987); GTP pyrophosphokinase: lp_0293, lp_2223.
  Guanosine 3'-diphosphate 5'-triphosphate <=> Guanosine 3',5'-bis(diphosphate). Guanosine 3'-diphosphate 5'-triphosphate + H2O <=> Guanosine 3',5'-bis(diphosphate) + Orthophosphate (R03409, EC 3.6.1.11, 3.6.1.40). Catalysed by exopolyphosphatase / guanosine-5'-triphosphate,3'-diphosphate pyrophosphatase: ppx1 (lp_0446), ppx2 (lp_0841), ppx3 (lp_0843).
  Guanosine 3',5'-bis(diphosphate) <=> GDP. Guanosine 3',5'-bis(diphosphate) + H2O <=> GDP + Diphosphate (R00336, EC 3.1.7.2). Catalysed by GTP diphosphokinase / guanosine-3',5'-bis(diphosphate) 3'-diphosphatase: relA.
  GDP <=> GTP. GTP + Pyruvate <=> GDP + Phosphoenolpyruvate (R00430, EC 2.7.1.40). Catalysed by pyruvate kinase: pyk.
  3',5'-Cyclic GMP <=> GMP. 3',5'-Cyclic GMP + H2O <=> GMP (R01234, EC 3.1.4.17). Catalysed by 3',5'-cyclic-nucleotide phosphodiesterase: lp_3251.
  Guanine <=> GMP. GMP + Diphosphate <=> Guanine + 5-Phospho-alpha-D-ribose 1-diphosphate (R01229, EC 2.4.2.22, 2.4.2.8). Catalysed by hypoxanthine phosphoribosyltransferase: hprT (lp_0546); xanthine phosphoribosyltransferase: xpt (lp_1139).
  Xanthine <=> Xanthosine 5'-phosphate. Xanthosine 5'-phosphate + Diphosphate <=> Xanthine + 5-Phospho-alpha-D-ribose 1-diphosphate (R02142, EC 2.4.2.22, 2.4.2.8). Catalysed by hypoxanthine phosphoribosyltransferase: hprT; xanthine phosphoribosyltransferase: xpt.
  dGTP <=> dGMP. dGTP + H2O <=> dGMP + Diphosphate (R01855, EC 3.6.1.-). Catalysed by XTP/dITP diphosphohydrolase: xtp1 (lp_2267), folQ (lp_3295).
  GTP <=> dGTP. GTP + Formate <=> dGTP + CO2 + H2O (R11633, EC 1.1.98.6). Catalysed by ribonucleoside-triphosphate reductase (formate): nrdD (lp_2932).
  Dihydrofolate <=> Folate. Dihydrofolate + NAD+ <=> Folate + NADH + H+ (R02235, EC 1.5.1.3). Catalysed by dihydrofolate reductase: dfrA.
  Folate <=> Tetrahydrofolate. Tetrahydrofolate + 2 NAD+ <=> Folate + 2 NADH + 2 H+ (R00937, EC 1.5.1.3). Catalysed by dihydrofolate reductase: dfrA.
  Folinic acid <=> 5,10-Methenyltetrahydrofolate. ATP + Folinic acid + H+ <=> ADP + Orthophosphate + 5,10-Methenyltetrahydrofolate (R02301, EC 6.3.3.2). Catalysed by 5-formyltetrahydrofolate cyclo-ligase: fthC (lp_1570).
  Tetrahydrofolate <=> 10-Formyltetrahydrofolate. L-Methionyl-tRNA + 10-Formyltetrahydrofolate <=> Tetrahydrofolate + N-Formylmethionyl-tRNA (R03940, EC 2.1.2.9). Catalysed by methionyl-tRNA formyltransferase: fmt (lp_1616).
  Tetrahydrofolate <=> 5,10-Methenyltetrahydrofolate. 5'-Phosphoribosylglycinamide + 5,10-Methenyltetrahydrofolate + H2O <=> 5'-Phosphoribosyl-N-formylglycinamide + Tetrahydrofolate (R04326, EC 2.1.2.2). Catalysed by phosphoribosylglycinamide formyltransferase 1: purN.
  Folate <=> Tetrahydrofolate. Tetrahydrofolate + 2 NADP+ <=> Folate + 2 NADPH + 2 H+ (R00940, EC 1.5.1.3). Catalysed by dihydrofolate reductase: dfrA.
  Dihydrofolate <=> Folate. Dihydrofolate + NADP+ <=> Folate + NADPH + H+ (R02236, EC 1.5.1.3). Catalysed by dihydrofolate reductase: dfrA.
  L-Methionine <=> Methanethiol. O-Acetyl-L-homoserine + Methanethiol <=> L-Methionine + Acetate (R00651, EC 2.5.1.49). Catalysed by O-acetylhomoserine (thiol)-lyase: oahS (lp_2536).
  AMP <=> Adenine. AMP + Diphosphate <=> Adenine + 5-Phospho-alpha-D-ribose 1-diphosphate (R00190, EC 2.4.2.7). Catalysed by adenine phosphoribosyltransferase: lp_1289, apt (lp_2086).
  3',5'-Cyclic AMP <=> AMP. 3',5'-Cyclic AMP + H2O <=> AMP (R00191, EC 3.1.4.17). Catalysed by 3',5'-cyclic-nucleotide phosphodiesterase: lp_3251.
  dATP <=> dADP. dATP + Pyruvate <=> dADP + Phosphoenolpyruvate (R01138, EC 2.7.1.40). Catalysed by pyruvate kinase: pyk.
  dADP <=> dAMP. ATP + dAMP <=> ADP + dADP (R01547, EC 2.7.4.3). Catalysed by adenylate kinase: adk.
  ATP <=> dATP. ATP + Formate <=> dATP + CO2 + H2O (R11634, EC 1.1.98.6). Catalysed by ribonucleoside-triphosphate reductase (formate): nrdD.
  L-Methionine <=> L-Methionine S-oxide. L-Methionine + Thioredoxin disulfide + H2O <=> L-Methionine S-oxide + Thioredoxin (R02025, EC 1.8.4.14). Catalysed by L-methionine (R)-S-oxide reductase: lp_2330.
  1-(5'-Phosphoribosyl)-5-amino-4-imidazolecarboxamide <=> 5-Amino-4-imidazolecarboxyamide. 1-(5'-Phosphoribosyl)-5-amino-4-imidazolecarboxamide + Diphosphate <=> 5-Amino-4-imidazolecarboxyamide + 5-Phospho-alpha-D-ribose 1-diphosphate (R04378, EC 2.4.2.7). Catalysed by adenine phosphoribosyltransferase: lp_1289, apt.
  Hypoxanthine <=> Adenine. Adenine + H2O <=> Hypoxanthine + Ammonia (R01244, EC 3.5.4.2). Catalysed by adenine deaminase: adeC (lp_3334).
  IMP <=> Hypoxanthine. IMP + Diphosphate <=> Hypoxanthine + 5-Phospho-alpha-D-ribose 1-diphosphate (R01132, EC 2.4.2.8). Catalysed by hypoxanthine phosphoribosyltransferase: hprT.
  IMP <=> GMP. IMP + Ammonia + NADP+ <=> GMP + NADPH + H+ (R01134, EC 1.7.1.7). Catalysed by GMP reductase: guaC (lp_3271).
  Dimethylallyl diphosphate <=> tRNA containing 6-isopentenyladenosine. Dimethylallyl diphosphate + tRNA adenine <=> Diphosphate + tRNA containing 6-isopentenyladenosine (R01122, EC 2.5.1.75). Catalysed by tRNA dimethylallyltransferase: miaA (lp_1579).
  2-Oxobutanoate <=> Propanoyl-CoA. 2-Oxobutanoate + CoA <=> Propanoyl-CoA + Formate (R06987, EC 2.3.1.54). Catalysed by formate C-acetyltransferase: pflB.
  D-Fructose <=> D-Fructose 6-phosphate. ATP + D-Fructose <=> ADP + D-Fructose 6-phosphate (R00760, EC 2.7.1.4). Catalysed by fructokinase: sacK1 (lp_0184), sacK2 (lp_3637).
  D-Fructose 1-phosphate <=> Glycerone phosphate. D-Fructose 1-phosphate <=> Glycerone phosphate + D-Glyceraldehyde (R02568, EC 4.1.2.13). Catalysed by fructose-bisphosphate aldolase, class II: fba.
  D-Fructose 1-phosphate <=> D-Fructose 1,6-bisphosphate. ATP + D-Fructose 1-phosphate <=> ADP + D-Fructose 1,6-bisphosphate (R13203, EC 2.7.1.56). Catalysed by 1-phosphofructokinase: fruK (lp_2096).
  D-Mannose <=> D-Mannose 6-phosphate. Protein N(pi)-phospho-L-histidine + D-Mannose <=> Protein histidine + D-Mannose 6-phosphate (R02630, EC 2.7.1.191). Catalysed by mannose PTS system EIIA component: pts10A (lp_0586); mannose PTS system EIIAB component: pts9AB (lp_0575); mannose PTS system EIIC component: pts9C (lp_0576); mannose PTS system EIID component: pts9D (lp_0577).
  D-Fructose <=> D-Fructose 1-phosphate. Protein N(pi)-phospho-L-histidine + D-Fructose <=> Protein histidine + D-Fructose 1-phosphate (R03232, EC 2.7.1.202). Catalysed by fructose PTS system EIIB component: pts10B (lp_0587); fructose PTS system EIIBC or EIIC component: fruA (lp_2097).
  alpha-D-Glucose <=> beta-D-Glucose (R01602, EC 5.1.3.3). Catalysed by aldose 1-epimerase: galM1, galM2, galM3.
  beta-D-Glucose <=> beta-D-Glucose 6-phosphate. ATP + beta-D-Glucose <=> ADP + beta-D-Glucose 6-phosphate (R01600, EC 2.7.1.2). Catalysed by glucokinase: lp_1573.
  alpha-D-Glucose <=> Dextrin. Dextrin + H2O <=> D-Glucose + Dextrin (R01791, EC 3.2.1.10). Catalysed by oligo-1,6-glucosidase: lp_3627.
  alpha-D-Glucose 6-phosphate <=> alpha-D-Glucose. Protein N(pi)-phospho-L-histidine + D-Glucose <=> Protein histidine + alpha-D-Glucose 6-phosphate (R02738, EC 2.7.1.199). Catalysed by sugar PTS system EIIA component: pts11A (lp_0884), pts23A (lp_3008), pts32A (lp_3520).
  Uridine <=> Uracil. Uridine + H2O <=> Uracil + D-Ribose (R01080, EC 3.2.2.3, 3.2.2.8). Catalysed by pyrimidine-specific ribonucleoside hydrolase: lp_3615.
  Cytidine <=> Cytosine. Cytidine + H2O <=> Cytosine + D-Ribose (R02137, EC 3.2.2.8). Catalysed by pyrimidine-specific ribonucleoside hydrolase: lp_3615.
  CMP <=> Cytidine. ATP + Cytidine <=> ADP + CMP (R00513, EC 2.7.1.48). Catalysed by uridine kinase: udk (lp_1562).
  CMP <=> Cytidine. UTP + Cytidine <=> UDP + CMP (R00516). Catalysed by uridine kinase: udk.
  CMP <=> Cytidine. GTP + Cytidine <=> GDP + CMP (R00517, EC 2.7.1.48). Catalysed by uridine kinase: udk.
  CMP <=> Cytidine. dATP + Cytidine <=> dADP + CMP (R01548). Catalysed by uridine kinase: udk.
  CMP <=> Cytidine. dGTP + Cytidine <=> dGDP + CMP (R02091). Catalysed by uridine kinase: udk.
  CMP <=> Cytidine. dCTP + Cytidine <=> dCDP + CMP (R02371). Catalysed by uridine kinase: udk.
  CMP <=> Cytidine. dUTP + Cytidine <=> dUDP + CMP (R02372). Catalysed by uridine kinase: udk.
  CDP <=> CMP. ATP + CMP <=> ADP + CDP (R00512, EC 2.7.4.25). Catalysed by CMP/dCMP kinase: cmk (lp_1883).
  dUDP <=> dUMP. ATP + dUMP <=> ADP + dUDP (R02098, EC 2.7.4.9). Catalysed by dTMP kinase: tmk.
  dUMP <=> dCMP. dCMP + H2O <=> dUMP + Ammonia (R01663, EC 3.5.4.12). Catalysed by dCMP deaminase: comEB (lp_2130).
  dUTP <=> UTP. UTP + Formate <=> dUTP + CO2 + H2O (R11635, EC 1.1.98.6). Catalysed by ribonucleoside-triphosphate reductase (formate): nrdD.
  CTP <=> dCTP. CTP + Formate <=> dCTP + CO2 + H2O (R11636, EC 1.1.98.6). Catalysed by ribonucleoside-triphosphate reductase (formate): nrdD.
  D-Serine <=> Pyruvate. D-Serine <=> Pyruvate + Ammonia (R00221, EC 4.3.1.18). Catalysed by D-serine dehydratase: dsdA (lp_2776).
  L-Serine <=> Dehydroalanine. L-Serine <=> Dehydroalanine + H2O (R00590, EC 4.3.1.17). Catalysed by L-serine dehydratase: sdhB, sdhA.
  L-Serine <=> 5,10-Methylenetetrahydromethanopterin. L-Serine + 5,6,7,8-Tetrahydromethanopterin <=> 5,10-Methylenetetrahydromethanopterin + Glycine + H2O (R09099, EC 2.1.2.1). Catalysed by glycine hydroxymethyltransferase: glyA.
  Chitobiose <=> N-Acetyl-D-glucosamine. Chitobiose + H2O <=> 2 N-Acetyl-D-glucosamine (R00022, EC 3.2.1.52). Catalysed by hexosaminidase: gcnA.
  Hydroxyproline <=> L-1-Pyrroline-3-hydroxy-5-carboxylate. Hydroxyproline + NAD+ <=> L-1-Pyrroline-3-hydroxy-5-carboxylate + NADH + H+ (R03291, EC 1.5.1.2). Catalysed by pyrroline-5-carboxylate reductase: proC.
  Hydroxyproline <=> L-1-Pyrroline-3-hydroxy-5-carboxylate. Hydroxyproline + NADP+ <=> L-1-Pyrroline-3-hydroxy-5-carboxylate + NADPH + H+ (R03293, EC 1.5.1.2). Catalysed by pyrroline-5-carboxylate reductase: proC.
  alpha-D-Ribose 1-phosphate <=> D-Ribose 5-phosphate (R01057, EC 5.4.2.2). Catalysed by phosphoglucomutase: pgm.
  UMP <=> Uracil. UMP + Diphosphate <=> Uracil + 5-Phospho-alpha-D-ribose 1-diphosphate (R00966, EC 2.4.2.9). Catalysed by uracil phosphoribosyltransferase: upp (lp_2374); pyrimidine operon attenuation protein / uracil phosphoribosyltransferase: pyrR2 (lp_1782), pyrR1 (lp_2704).
  UMP <=> Uridine. UTP + Uridine <=> UDP + UMP (R00967). Catalysed by uridine kinase: udk.
  UMP <=> Uridine. GTP + Uridine <=> GDP + UMP (R00968, EC 2.7.1.48). Catalysed by uridine kinase: udk.
  UMP <=> Uridine. ITP + Uridine <=> IDP + UMP (R00970). Catalysed by uridine kinase: udk.
  UMP <=> Uridine. dGTP + Uridine <=> dGDP + UMP (R01880). Catalysed by uridine kinase: udk.
  UMP <=> Uridine. dTTP + Uridine <=> dTDP + UMP (R02097). Catalysed by uridine kinase: udk.
  UMP <=> Uridine. dCTP + Uridine <=> dCDP + UMP (R02327). Catalysed by uridine kinase: udk.
  UMP <=> Uridine. dUTP + Uridine <=> dUDP + UMP (R02332). Catalysed by uridine kinase: udk.
  Thiamin diphosphate <=> Thiamin monophosphate. Thiamin diphosphate + H2O <=> Thiamin monophosphate + Orthophosphate (R00615, EC 3.6.1.-). Catalysed by ribosome biogenesis GTPase / thiamine phosphate phosphatase: lp_1620, rsgA.
  Thiamin diphosphate <=> Thiamin triphosphate. Thiamin diphosphate + ADP <=> Thiamin triphosphate + AMP (R11319, EC 2.7.4.3). Catalysed by adenylate kinase: adk.
  Inositol 1-phosphate <=> myo-Inositol. Inositol 1-phosphate + H2O <=> myo-Inositol + Orthophosphate (R01185, EC 3.1.3.25). Catalysed by myo-inositol-1(or 4)-monophosphatase: suhB.
  myo-Inositol <=> 2,4,6/3,5-Pentahydroxycyclohexanone. myo-Inositol + NAD+ <=> 2,4,6/3,5-Pentahydroxycyclohexanone + NADH + H+ (R01183, EC 1.1.1.18). Catalysed by myo-inositol 2-dehydrogenase / D-chiro-inositol 1-dehydrogenase: lp_3605, iolG (lp_3606), lp_3608, lp_3612.
  2,4,6/3,5-Pentahydroxycyclohexanone <=> 3D-3,5/4-Trihydroxycyclohexane-1,2-dione. 2,4,6/3,5-Pentahydroxycyclohexanone <=> 3D-3,5/4-Trihydroxycyclohexane-1,2-dione + H2O (R02782, EC 4.2.1.44). Catalysed by inosose dehydratase: iolE (lp_3607).
  Menaquinone <=> Menaquinol. Menaquinone + H+ + NADH <=> Menaquinol + NAD+ (R02964, EC 1.6.5.2). Catalysed by NAD(P)H dehydrogenase (quinone): lp_3236.
  2-Polyprenyl-6-methoxy-1,4-benzoquinone <=> 2-Polyprenyl-3-methyl-6-methoxy-1,4-benzoquinone. 2-Polyprenyl-6-methoxy-1,4-benzoquinone + S-Adenosyl-L-methionine <=> 2-Polyprenyl-3-methyl-6-methoxy-1,4-benzoquinone + S-Adenosyl-L-homocysteine (R08774). Catalysed by demethylmenaquinone methyltransferase / 2-methoxy-6-polyprenyl-1,4-benzoquinol methylase: ubiE.
  Links Ubiquinol and Ubiquinone. 2 Ubiquinol + Oxygen + 4 H+ <=> 2 Ubiquinone + 2 H2O + 4 H+ (R11325, EC 7.1.1.7). Catalysed by cytochrome bd ubiquinol oxidase subunit I: cydA (lp_1125); cytochrome bd ubiquinol oxidase subunit II: cydB (lp_1126).
  L-Homocysteine <=> L-Methionine. S-Methyl-L-methionine + L-Homocysteine <=> 2 L-Methionine (R11063, EC 2.1.1.10). Catalysed by homocysteine S-methyltransferase: metH (lp_1298).
  meso-2,6-Diaminoheptanedioate <=> UDP-N-acetylmuramoyl-L-alanyl-gamma-D-glutamyl-meso-2,6-diaminopimelate. ATP + UDP-N-acetylmuramoyl-L-alanyl-D-glutamate + meso-2,6-Diaminoheptanedioate <=> ADP + Orthophosphate + UDP-N-acetylmuramoyl-L-alanyl-gamma-D-glutamyl-meso-2,6-diaminopimelate (R02788, EC 6.3.2.13). Catalysed by UDP-N-acetylmuramoyl-L-alanyl-D-glutamate--2,6-diaminopimelate ligase: murE1 (lp_0977).
  UDP-N-acetylmuramoyl-L-alanyl-gamma-D-glutamyl-meso-2,6-diaminopimelate <=> UDP-N-acetylmuramoyl-L-alanyl-D-glutamyl-6-carboxy-L-lysyl-D-alanyl-D-alanine. ATP + UDP-N-acetylmuramoyl-L-alanyl-gamma-D-glutamyl-meso-2,6-diaminopimelate + D-Alanyl-D-alanine <=> ADP + Orthophosphate + UDP-N-acetylmuramoyl-L-alanyl-D-glutamyl-6-carboxy-L-lysyl-D-alanyl-D-alanine (R04617, EC 6.3.2.10). Catalysed by UDP-N-acetylmuramoyl-tripeptide--D-alanyl-D-alanine ligase: murF (lp_0518).
  UDP-N-acetylmuramoyl-L-alanyl-D-glutamyl-6-carboxy-L-lysyl-D-alanyl-D-alanine <=> Undecaprenyl-diphospho-N-acetylmuramoyl-L-alanyl-D-glutamyl-meso-2,6-diaminopimeloyl-D-alanyl-D-alanine. UDP-N-acetylmuramoyl-L-alanyl-D-glutamyl-6-carboxy-L-lysyl-D-alanyl-D-alanine + di-trans,poly-cis-Undecaprenyl phosphate <=> UMP + Undecaprenyl-diphospho-N-acetylmuramoyl-L-alanyl-D-glutamyl-meso-2,6-diaminopimeloyl-D-alanyl-D-alanine (R05630, EC 2.7.8.13). Catalysed by phospho-N-acetylmuramoyl-pentapeptide-transferase: mraY (lp_2199).
  Undecaprenyl-diphospho-N-acetylmuramoyl-L-alanyl-D-glutamyl-meso-2,6-diaminopimeloyl-D-alanyl-D-alanine <=> Undecaprenyl-diphospho-N-acetylmuramoyl-(N-acetylglucosamine)-L-alanyl-D-glutamyl-meso-2,6-diaminopimeloyl-D-alanyl-D-alanine. Undecaprenyl-diphospho-N-acetylmuramoyl-L-alanyl-D-glutamyl-meso-2,6-diaminopimeloyl-D-alanyl-D-alanine + UDP-N-acetyl-alpha-D-glucosamine <=> Undecaprenyl-diphospho-N-acetylmuramoyl-(N-acetylglucosamine)-L-alanyl-D-glutamyl-meso-2,6-diaminopimeloyl-D-alanyl-D-alanine + UDP (R05032, EC 2.4.1.227). Catalysed by UDP-N-acetylglucosamine--N-acetylmuramyl-(pentapeptide) pyrophosphoryl-undecaprenol N-acetylglucosamine transferase: murG (lp_2196).
  Sucrose <=> D-Glucose + D-Fructose. Sucrose + H2O <=> D-Fructose + D-Glucose (R00801, EC 3.2.1.10, 3.2.1.20, 3.2.1.26). Catalysed by oligo-1,6-glucosidase: lp_3627; alpha-glucosidase: malA1 (lp_0174), lp_0189, lp_0193, lp_3220, agl (lp_3534); beta-fructofuranosidase: scrB (lp_0187).
  alpha,alpha-Trehalose <=> D-Glucose. alpha,alpha-Trehalose + Orthophosphate <=> D-Glucose + beta-D-Glucose 1-phosphate (R02727, EC 2.4.1.64). Catalysed by alpha,alpha-trehalose phosphorylase: treP (lp_3530).
  alpha,alpha'-Trehalose 6-phosphate <=> D-Glucose. H2O + alpha,alpha'-Trehalose 6-phosphate <=> D-Glucose + D-Glucose 6-phosphate (R00837, EC 3.2.1.93). Catalysed by trehalose-6-phosphate hydrolase: treA (lp_0263).
  L-Xylulose <=> L-Xylulose 1-phosphate. ATP + L-Xylulose <=> ADP + L-Xylulose 1-phosphate (R01902, EC 2.7.1.5). Catalysed by rhamnulokinase: rhaB (lp_3595).
  L-Xylulose 1-phosphate <=> Glycolaldehyde. L-Xylulose 1-phosphate <=> Glycerone phosphate + Glycolaldehyde (R01785, EC 4.1.2.19). Catalysed by rhamnulose-1-phosphate aldolase: rhaD (lp_3592).
  L-Arabinose <=> L-Ribulose (R01761, EC 5.3.1.4). Catalysed by L-arabinose isomerase: araA (lp_3554).
  O-Succinyl-L-homoserine <=> 2-Oxobutanoate. O-Succinyl-L-homoserine + H2O <=> 2-Oxobutanoate + Succinate + Ammonia (R00999, EC 2.5.1.48). Catalysed by cystathionine gamma-synthase: cgs.
  O-Succinyl-L-homoserine <=> L-Homocysteine. O-Succinyl-L-homoserine + Hydrogen sulfide <=> L-Homocysteine + Succinate (R01288, EC 2.5.1.48). Catalysed by cystathionine gamma-synthase: cgs.
  3-Hydroxyanthranilate <=> Cinnavalininate. 2 3-Hydroxyanthranilate + 4 Oxygen <=> Cinnavalininate + 2 Superoxide + 2 Hydrogen peroxide + 2 H+ (R02670, EC 1.11.1.6). Catalysed by catalase: kat (lp_3578).
  Nicotinate D-ribonucleotide <=> Nicotinate. Nicotinate D-ribonucleotide + Diphosphate + ADP + Orthophosphate <=> Nicotinate + 5-Phospho-alpha-D-ribose 1-diphosphate + ATP + H2O + H+ (R01724, EC 6.3.4.21). Catalysed by nicotinate phosphoribosyltransferase: nadC1 (lp_0565), nadC2 (lp_2771).
  Nicotinate D-ribonucleotide <=> Deamino-NAD+. Deamino-NAD+ + H2O <=> AMP + Nicotinate D-ribonucleotide (R03004, EC 3.6.1.22). Catalysed by NAD+ diphosphatase: lp_3123.
  NAD+ <=> NADP+. ATP + NAD+ <=> ADP + NADP+ (R00104, EC 2.7.1.23). Catalysed by NAD+ kinase: ppnK (lp_2222).
  NAD+ <=> Nicotinamide. NAD+ + Histone N6-acetyl-L-lysine + H2O <=> Nicotinamide + Histone-L-lysine + O-Acetyl-ADP-ribose + H+ (R10633, EC 2.3.1.286). Catalysed by NAD-dependent protein deacetylase/lipoamidase: lp_0449.
  NAD+ <=> Nicotinamide. NAD+ + Protein N6-acetyl-L-lysine + H2O <=> Nicotinamide + Protein lysine + O-Acetyl-ADP-ribose + H+ (R10634, EC 2.3.1.286). Catalysed by NAD-dependent protein deacetylase/lipoamidase: lp_0449.
  dGDP <=> dGTP. dGTP + Pyruvate <=> dGDP + Phosphoenolpyruvate (R01858, EC 2.7.1.40). Catalysed by pyruvate kinase: pyk.
  dGDP <=> dGMP. ATP + dGMP <=> ADP + dGDP (R02090, EC 2.7.4.8). Catalysed by guanylate kinase: gmk2, gmk1.
  dCDP <=> dCMP. ATP + dCMP <=> ADP + dCDP (R01665, EC 2.7.4.25). Catalysed by CMP/dCMP kinase: cmk.
  L-Alanine <=> D-Alanine (R00401, EC 5.1.1.1). Catalysed by alanine racemase: alr (lp_0523).
  Indole <=> L-Tryptophan. L-Serine + Indole <=> L-Tryptophan + H2O (R00674, EC 4.2.1.20). Catalysed by tryptophan synthase alpha chain: trpB; tryptophan synthase beta chain: trpA.
  Pyridoxamine phosphate <=> Pyridoxamine. ATP + Pyridoxamine <=> ADP + Pyridoxamine phosphate (R02493, EC 2.7.1.35). Catalysed by pyridoxine kinase: pdxK.
  D-Gluconic acid <=> 6-Phospho-D-gluconate. ATP + D-Gluconic acid <=> ADP + 6-Phospho-D-gluconate (R01737, EC 2.7.1.12). Catalysed by gluconokinase: gntK (lp_1250).
  O-Phospho-L-serine <=> L-Cysteine. O-Phospho-L-serine + Hydrogen sulfide <=> L-Cysteine + Orthophosphate (R07274, EC 2.5.1.47). Catalysed by cysteine synthase: cbs.
  Thymidine <=> dTMP. ATP + Thymidine <=> ADP + dTMP (R01567, EC 2.7.1.21). Catalysed by thymidine kinase: tdk (lp_2379).
  Biotin <=> Biotinyl-5'-AMP. ATP + Biotin <=> Diphosphate + Biotinyl-5'-AMP (R01074, EC 6.3.4.15). Catalysed by BirA family transcriptional regulator, biotin operon repressor / biotin---[acetyl-CoA-carboxylase] ligase: birA1 (lp_0337), birA2 (lp_0854).
  Biotinyl-5'-AMP <=> Holo-[carboxylase]. Biotinyl-5'-AMP + Apo-[carboxylase] <=> AMP + Holo-[carboxylase] (R05145, EC 6.3.4.15). Catalysed by BirA family transcriptional regulator, biotin operon repressor / biotin---[acetyl-CoA-carboxylase] ligase: birA1, birA2.
  HCO3- <=> CO2. HCO3- + H+ <=> CO2 + H2O (R10092, EC 4.2.1.1). Catalysed by carbonic anhydrase: cah (lp_2736).
  Starch <=> Dextrin. Starch <=> Dextrin + Maltose (R02112, EC 3.2.1.1, 3.2.1.133). Catalysed by alpha-amylase: malS (lp_0179); cyclomaltodextrinase / maltogenic alpha-amylase / neopullulanase: lp_2757.
  Cyclomaltodextrin <=> Maltodextrin. Cyclomaltodextrin + H2O <=> Maltodextrin (R03122, EC 3.2.1.54). Catalysed by cyclomaltodextrinase / maltogenic alpha-amylase / neopullulanase: lp_2757.
  Maltodextrin <=> Maltose. Maltodextrin + H2O <=> Maltose (R11262, EC 3.2.1.1, 3.2.1.133). Catalysed by alpha-amylase: malS; cyclomaltodextrinase / maltogenic alpha-amylase / neopullulanase: lp_2757.
  Maltose <=> D-Glucose. Maltose + H2O <=> 2 D-Glucose (R00028, EC 3.2.1.20). Catalysed by alpha-glucosidase: malA1, lp_0189, lp_0193, lp_3220, agl.
  Maltose <=> D-Glucose. Maltose + Orthophosphate <=> D-Glucose + beta-D-Glucose 1-phosphate (R01555, EC 2.4.1.8). Catalysed by maltose phosphorylase: mapB (lp_0181), mapA (lp_1730).
  Tetrahydrobiopterin <=> 7,8-Dihydrobiopterin. Tetrahydrobiopterin + NADP+ <=> 7,8-Dihydrobiopterin + NADPH + H+ (R11765, EC 1.5.1.3). Catalysed by dihydrofolate reductase: dfrA.
  Naringenin 7-O-beta-D-glucoside <=> Naringin. Naringin + H2O <=> Naringenin 7-O-beta-D-glucoside + beta-L-Rhamnose (R13064, EC 3.2.1.40). Catalysed by alpha-L-rhamnosidase: ram1, ram2.
  N-Acetylneuraminate <=> N-Acetyl-D-mannosamine. N-Acetylneuraminate <=> N-Acetyl-D-mannosamine + Pyruvate (R01811, EC 4.1.3.3). Catalysed by N-acetylneuraminate lyase: nanA (lp_3568).
  Reduced FMN <=> FMN. Reduced FMN + NADP+ <=> FMN + NADPH + H+ (R05706, EC 1.5.1.38). Catalysed by FMN reductase (NADPH): lp_0829.
  2-Hydroxyhepta-2,4-dienedioate <=> 2,4-Dihydroxyhept-2-enedioate. 2-Hydroxyhepta-2,4-dienedioate + H2O <=> 2,4-Dihydroxyhept-2-enedioate (R06897, EC 4.2.1.-). Catalysed by 2-oxo-hept-3-ene-1,7-dioate hydratase: lp_3666.
  2-Oxohept-3-enedioate <=> 2,4-Dihydroxyhept-2-enedioate. 2-Oxohept-3-enedioate + H2O <=> 2,4-Dihydroxyhept-2-enedioate (R04132, EC 4.2.1.-). Catalysed by 2-oxo-hept-3-ene-1,7-dioate hydratase: lp_3666.
  L-Ribulose 5-phosphate <=> L-Ribulose. ATP + L-Ribulose <=> ADP + L-Ribulose 5-phosphate (R02439, EC 2.7.1.16). Catalysed by L-ribulokinase: araB.
  Molybdoenzyme molybdenum cofactor <=> Guanylyl molybdenum cofactor. Molybdoenzyme molybdenum cofactor + GTP <=> Guanylyl molybdenum cofactor + Diphosphate (R11581, EC 2.7.7.77). Catalysed by molybdenum cofactor guanylyltransferase: mobA (lp_1491).
  Propanoate <=> Propanoyl phosphate. ATP + Propanoate <=> ADP + Propanoyl phosphate (R01353, EC 2.7.2.1). Catalysed by acetate kinase: ack1, ack2, ack3.
  D-Tagatose 6-phosphate <=> D-Tagatose 1,6-bisphosphate. D-Tagatose 6-phosphate + ATP <=> D-Tagatose 1,6-bisphosphate + ADP (R03236, EC 2.7.1.11). Catalysed by 6-phosphofructokinase 1: pfk.
  D-Tagatose 6-phosphate <=> D-Tagatose 1,6-bisphosphate. CTP + D-Tagatose 6-phosphate <=> CDP + D-Tagatose 1,6-bisphosphate (R03237, EC 2.7.1.11). Catalysed by 6-phosphofructokinase 1: pfk.
  D-Tagatose 6-phosphate <=> D-Tagatose 1,6-bisphosphate. UTP + D-Tagatose 6-phosphate <=> UDP + D-Tagatose 1,6-bisphosphate (R03238, EC 2.7.1.11). Catalysed by 6-phosphofructokinase 1: pfk.
  D-Tagatose 6-phosphate <=> D-Tagatose 1,6-bisphosphate. ITP + D-Tagatose 6-phosphate <=> IDP + D-Tagatose 1,6-bisphosphate (R03239, EC 2.7.1.11). Catalysed by 6-phosphofructokinase 1: pfk.
  myo-Inositol 4-phosphate <=> myo-Inositol. myo-Inositol 4-phosphate + H2O <=> myo-Inositol + Orthophosphate (R01186, EC 3.1.3.25). Catalysed by myo-inositol-1(or 4)-monophosphatase: suhB.
  Glycerone <=> Glycerone phosphate. Phosphoenolpyruvate + Glycerone <=> Pyruvate + Glycerone phosphate (R01012, EC 2.7.1.121). Catalysed by phosphoenolpyruvate---glycerone phosphotransferase subunit DhaK: dak1B (lp_0168); phosphoenolpyruvate---glycerone phosphotransferase subunit DhaL: dak2 (lp_0169); phosphoenolpyruvate---glycerone phosphotransferase subunit DhaM: dak3 (lp_0170).
  3,4-Dihydroxymandelaldehyde <=> 3,4-Dihydroxyphenylethyleneglycol. 3,4-Dihydroxyphenylethyleneglycol + NAD+ <=> 3,4-Dihydroxymandelaldehyde + NADH + H+ (R04880, EC 1.1.1.1). Catalysed by alcohol dehydrogenase: lp_0082, adh1, adh2; acetaldehyde dehydrogenase / alcohol dehydrogenase: acdH, adhE.
  3'-Phosphoadenylyl sulfate <=> Adenylyl sulfate. 3'-Phosphoadenylyl sulfate + H2O <=> Adenylyl sulfate + Orthophosphate (R00508, EC 3.1.3.7). Catalysed by bifunctional oligoribonuclease and PAP phosphatase NrnA: lp_1380, lp_2279.
  Galactitol <=> Galactitol 1-phosphate. Galactitol + Protein N(pi)-phospho-L-histidine <=> Galactitol 1-phosphate + Protein histidine (R05570, EC 2.7.1.200). Catalysed by galactitol PTS system EIIA component: pts35A (lp_3548), pts36A (lp_3599); galactitol PTS system EIIB component: pts35B (lp_3547), pts36B (lp_3600); galactitol PTS system EIIC component: pts35C (lp_3546), pts36C (lp_3601).
  D-Galactose <=> D-Tagatose (R13545, EC 5.3.1.4). Catalysed by L-arabinose isomerase: araA.
  UDP-L-arabinose <=> UDP-L-arabinofuranose (R09009, EC 5.4.99.9). Catalysed by UDP-galactopyranose mutase: glf1, glf2.
  Lactose <=> alpha-D-Glucose + D-Galactose. Lactose + H2O <=> alpha-D-Glucose + D-Galactose (R01678, EC 3.2.1.23). Catalysed by beta-galactosidase: lacL (lp_3483), lacM (lp_3484).
  Raffinose <=> Sucrose. Raffinose + H2O <=> D-Galactose + Sucrose (R01103, EC 3.2.1.22). Catalysed by alpha-galactosidase: melA (lp_3485).
  Raffinose <=> Melibiose. Raffinose + H2O <=> Melibiose + D-Fructose (R02410, EC 3.2.1.26). Catalysed by beta-fructofuranosidase: scrB.
  Melibiose <=> D-Glucose. Melibiose + H2O <=> D-Galactose + D-Glucose (R01101, EC 3.2.1.22). Catalysed by alpha-galactosidase: melA.
  Stachyose <=> D-Gal alpha 1->6D-Gal alpha 1->6D-Glucose. Stachyose + H2O <=> D-Gal alpha 1->6D-Gal alpha 1->6D-Glucose + D-Fructose (R03635, EC 3.2.1.26). Catalysed by beta-fructofuranosidase: scrB.
  D-Gal alpha 1->6D-Gal alpha 1->6D-Glucose <=> D-Galactose. D-Gal alpha 1->6D-Gal alpha 1->6D-Glucose + H2O <=> D-Galactose + Melibiose (R05549, EC 3.2.1.22). Catalysed by alpha-galactosidase: melA.
  Raffinose <=> Stachyose. Stachyose + H2O <=> Raffinose + D-Galactose (R03634, EC 3.2.1.22). Catalysed by alpha-galactosidase: melA.
